Isoquinoline alkaloid biosynthesis in Methanoplanus petrolearius (strain DSM 11571 / OCM 486 / SEBR 4847)
Subsystem of Path2Models BMID000000141694, a genome-scale metabolic model of Methanoplanus petrolearius (strain DSM 11571 / OCM 486 / SEBR 4847). It holds 4 reactions and 4 genes.
The model assigns no subsystems; reactions are grouped by the KEGG pathway of their KEGG reaction, so a group may be only a fragment of its pathway. Arrows are two-way because the pipeline did not curate directions.

1. 3,4-Dihydroxy-L-phenylalanine carboxy-lyase, EC 4.1.1.25, 4.1.1.28
   H(+) + L-dopa zwitterion <-> CO(2) + dopamine  (intracellular)
   Genes: mfnA [Mpet_0341]
   KEGG R02080

2. L-tyrosine carboxy-lyase (tyramine-forming), EC 4.1.1.25, 4.1.1.28
   H(+) + L-tyrosine zwitterion <-> CO(2) + tyramine  (intracellular)
   Genes: mfnA [Mpet_0341]
   KEGG R00736

3. L-tyrosine:2-oxoglutarate aminotransferase, EC 2.6.1.1, 2.6.1.5, 2.6.1.57, 2.6.1.9
   2-oxoglutarate + L-tyrosine zwitterion <-> 3-(4-hydroxyphenyl)pyruvate + L-glutamate  (intracellular)
   Genes: MPET_RS01600 [Mpet_0318] or MPET_RS06735 [Mpet_1328] or hisC [Mpet_2385]
   KEGG R00734

4. L-Tyrosine:oxygen oxidoreductase (deaminating), EC 1.4.3.2
   H(+) + H2O + dioxygen + L-tyrosine zwitterion <-> H(+) + NH4(+) + 3-(4-hydroxyphenyl)pyruvate + hydrogen peroxide  (intracellular)
   Genes: MPET_RS01600 [Mpet_0318] or MPET_RS06735 [Mpet_1328] or hisC [Mpet_2385]
   KEGG R00729

Genes: mfnA, MPET_RS01600, MPET_RS06735, hisC